Selenocompound metabolism - Duncaniella sp. C9
KEGG pathway duq00450
Organism: Duncaniella sp. C9 (Prokaryotes > Bacteria > Bacteroidota > Duncaniella)
Derived from the reference map by orthology, which does not show that the pathway is active here.
Only part of this genome's gene assignments is listed here.
Class: Metabolism > Metabolism of other amino acids

Reactions:
Selenohomocysteine => L-Selenomethionine. Selenohomocysteine + 5-Methyltetrahydropteroyltri-L-glutamate <=> L-Selenomethionine + Tetrahydropteroyltri-L-glutamate (R09365, EC 2.1.1.13). Catalysed by 5-methyltetrahydrofolate--homocysteine methyltransferase: metH (E7745_03660).
L-Selenomethionine => Selenomethionyl-tRNA(Met). ATP + L-Selenomethionine + tRNA(Met) <=> AMP + Diphosphate + Selenomethionyl-tRNA(Met) (R04773, EC 6.1.1.10). Catalysed by methionyl-tRNA synthetase: metG (E7745_13630).
Selenite => Hydrogen selenide. Hydrogen selenide + 3 NADP+ + 3 H2O <=> Selenite + 3 NADPH + 5 H+ (R03596, EC 1.8.1.9). Catalysed by thioredoxin reductase (NADPH): trxB (E7745_11125).
Methylselenic acid => Methaneselenol. 2 NADPH + 2 H+ + Methylselenic acid <=> 2 NADP+ + 2 H2O + Methaneselenol (R09372, EC 1.8.1.9). Catalysed by thioredoxin reductase (NADPH): trxB.
